Thiamine metabolism in an organism or community that the file does not name
Subsystem of HOT1A3_Union_gapfill_model_SEED_model (wosnat/HOT1A3-model), a genome-scale metabolic model of an organism or community that the file does not name. It holds 12 reactions and 11 genes.
The model file names no subsystems; reactions are grouped by the subsystem or pathway that their identifiers have in BiGG, VMH, KEGG or MetaCyc, so a group may be only a fragment of its pathway.

1. L-cysteine:[ThiI] sulfurtransferase, EC 2.8.1.7
   L-Cysteine + C15811 <=> L-Alanine + C15812  (cytosol_0)
   Genes: ACZ81_RS13535 or ACZ81_RS13515

2. ATP:4-amino-5-hydroxymethyl-2-methylpyrimidine 5-phosphotransferase, EC 2.7.1.49
   ATP + Toxopyrimidine => ADP + H+ + 4-Amino-5-phosphomethyl-2-methylpyrimidine  (cytosol_0)
   Genes: ACZ81_RS00495

3. ATP:4-amino-2-methyl-5-phosphomethylpyrimidine phosphotransferase, EC 2.7.4.7
   ATP + H+ + 4-Amino-5-phosphomethyl-2-methylpyrimidine => ADP + 4-Amino-2-methyl-5-diphosphomethylpyrimidine  (cytosol_0)
   Genes: ACZ81_RS00495

4. 2 methyl 4 amino 5 hydroxymethylpyrimidine diphosphate 4 methyl 5 2 phosphoethyl thiazole 2 methyl 4 aminopyridine 5 methenyltransferase, EC 2.5.1.3
   4-Methyl-5--2-phosphoethyl-thiazole + 4-Amino-2-methyl-5-diphosphomethylpyrimidine => PPi + Thiamine phosphate  (cytosol_0)
   Genes: ACZ81_RS18365 or ACZ81_RS00495

5. thiamin monophosphate phosphohydrolase, EC 3.1.3.-, 3.1.3.100, 3.1.3.2
   H2O + Thiamine phosphate => Phosphate + Thiamin  (cytosol_0)
   Genes: ACZ81_RS15125 or ACZ81_RS13675 or ACZ81_RS02185

6. ATP:thiamine phosphotransferase, EC 2.7.1.89
   ATP + Thiamin => ADP + H+ + Thiamine phosphate  (cytosol_0)
   Genes: ACZ81_RS05615

7. ATP:thiamin-phosphate phosphotransferase, EC 2.7.4.16
   ATP + H+ + Thiamine phosphate => ADP + TPP  (cytosol_0)
   Genes: ACZ81_RS13015

8. Thiamin diphosphate phosphohydrolase, EC 3.6.1.15
   H2O + TPP => Phosphate + 2 H+ + Thiamine phosphate  (cytosol_0)
   Genes: ACZ81_RS02185

9. thiamine phosphate diphosphorylase, EC 2.5.1.3
   2 H+ + 4-Amino-2-methyl-5-diphosphomethylpyrimidine + 2-(2-Carboxy-4-methylthiazol-5-yl)ethyl phosphate => CO2 + PPi + Thiamine phosphate  (cytosol_0)
   Genes: ACZ81_RS18365 or ACZ81_RS00495

10. thiC gene name, EC 4.1.99.17
   S-Adenosyl-L-methionine + AIR <=> Formate + L-Methionine + H+ + CO + 4-Amino-5-phosphomethyl-2-methylpyrimidine + 5'-Deoxyadenosine  (cytosol_0)
   Genes: ACZ81_RS00500

11. 1-Deoxy-D-xylulose-5-phosphate pyruvate-lyase (carboxylating), EC 2.2.1.7
   Pyruvate + H+ + Glyceraldehyde3-phosphate => CO2 + 1-deoxy-D-xylulose5-phosphate  (cytosol_0)
   Genes: ACZ81_RS13000

12. rxn02485
   Toxopyrimidine => AIR  (cytosol_0)
   Genes: ACZ81_RS00500

Genes: ACZ81_RS18365, ACZ81_RS00495, ACZ81_RS13535, ACZ81_RS13515, ACZ81_RS15125, ACZ81_RS13675, ACZ81_RS02185, ACZ81_RS13000, ACZ81_RS13015, ACZ81_RS05615, ACZ81_RS00500